Path2Models BMID000000142354: Aflatoxin biosynthesis
Organism: Bacillus thuringiensis Bt407
1 reaction and 7 genes.
The model assigns no subsystems; reactions are grouped by the KEGG pathway of their KEGG reaction, so a group may be only a fragment of its pathway. Arrows are two-way because the pipeline did not curate directions.

1. Acetyl-CoA:carbon-dioxide ligase (ADP-forming) (MNXR358_i), EC 6.4.1.2
   H(+) + malonyl-CoA(5-) + ADP + phosphate ⇌ acetyl-CoA(4-) + ATP + bicarbonate  (intracellular)
   Genes: BTB_c25870 or BTB_c25880 or BTB_c31110 or BTB_c43250 or BTB_c43260 or BTB_c47520 or BTB_c47530